2-Oxocarboxylic acid metabolism - Burkholderia multivorans ATCC 17616 (JGI)
KEGG pathway bmu01210
Organism: Burkholderia multivorans ATCC 17616 (JGI) (Prokaryotes > Bacteria > Betaproteobacteria > Burkholderia)
Genes are placed on KEGG's reference pathway by orthology. The organism may not use every step.
Class: Pathway map

[Valine/isoleucine biosynthesis, pyruvate => valine / 2-oxobutanoate => isoleucine (module M00019, complete in this genome)]
(1) Pyruvate => (S)-2-Acetolactate. (S)-2-Acetolactate + CO2 <=> 2 Pyruvate (R00226, EC 2.2.1.6). Catalysed by acetolactate synthase I/II/III large subunit: Bmul_0136, Bmul_1013, Bmul_3990, Bmul_4950; acetolactate synthase I/III small subunit: Bmul_1014.
(2) (S)-2-Acetolactate <=> 3-Hydroxy-3-methyl-2-oxobutanoic acid (R05071, EC 1.1.1.86). Catalysed by ketol-acid reductoisomerase: Bmul_1015.
(3) 3-Hydroxy-3-methyl-2-oxobutanoic acid => (R)-2,3-Dihydroxy-3-methylbutanoate. (R)-2,3-Dihydroxy-3-methylbutanoate + NADP+ <=> 3-Hydroxy-3-methyl-2-oxobutanoic acid + NADPH + H+ (R04440, EC 1.1.1.86). Catalysed by ketol-acid reductoisomerase: Bmul_1015.
* Alternative to steps 2-3: (S)-2-Acetolactate => (R)-2,3-Dihydroxy-3-methylbutanoate. (R)-2,3-Dihydroxy-3-methylbutanoate + NADP+ <=> (S)-2-Acetolactate + NADPH + H+ (R04439, EC 1.1.1.86). Catalysed by ketol-acid reductoisomerase: Bmul_1015.
(4) (R)-2,3-Dihydroxy-3-methylbutanoate => 3-Methyl-2-oxobutanoic acid. (R)-2,3-Dihydroxy-3-methylbutanoate <=> 3-Methyl-2-oxobutanoic acid + H2O (R04441, EC 4.2.1.9). Catalysed by dihydroxy-acid dehydratase: Bmul_0832, Bmul_4452.
(5) 3-Methyl-2-oxobutanoic acid <=> L-Valine. L-Valine + 2-Oxoglutarate <=> 3-Methyl-2-oxobutanoic acid + L-Glutamate (R01214, EC 2.6.1.42). Catalysed by branched-chain amino acid aminotransferase: Bmul_0667.
(6) New starting compound: 2-Oxobutanoate => (S)-2-Aceto-2-hydroxybutanoate. Pyruvate + 2-Oxobutanoate <=> (S)-2-Aceto-2-hydroxybutanoate + CO2 (R08648, EC 2.2.1.6). Catalysed by acetolactate synthase I/II/III large subunit: Bmul_0136, Bmul_1013, Bmul_3990, Bmul_4950; acetolactate synthase I/III small subunit: Bmul_1014.
(7) (S)-2-Aceto-2-hydroxybutanoate <=> (R)-3-Hydroxy-3-methyl-2-oxopentanoate (R05069, EC 1.1.1.86). Catalysed by ketol-acid reductoisomerase: Bmul_1015.
(8) (R)-3-Hydroxy-3-methyl-2-oxopentanoate => (R)-2,3-Dihydroxy-3-methylpentanoate. (R)-2,3-Dihydroxy-3-methylpentanoate + NADP+ <=> (R)-3-Hydroxy-3-methyl-2-oxopentanoate + NADPH + H+ (R05068, EC 1.1.1.86). Catalysed by ketol-acid reductoisomerase: Bmul_1015.
(9) (R)-2,3-Dihydroxy-3-methylpentanoate => (S)-3-Methyl-2-oxopentanoic acid. (R)-2,3-Dihydroxy-3-methylpentanoate <=> (S)-3-Methyl-2-oxopentanoic acid + H2O (R05070, EC 4.2.1.9). Catalysed by dihydroxy-acid dehydratase: Bmul_0832, Bmul_4452.
(10) (S)-3-Methyl-2-oxopentanoic acid <=> L-Isoleucine. L-Isoleucine + 2-Oxoglutarate <=> (S)-3-Methyl-2-oxopentanoic acid + L-Glutamate (R02199, EC 2.6.1.42). Catalysed by branched-chain amino acid aminotransferase: Bmul_0667.

[Citrate cycle, first carbon oxidation, oxaloacetate => 2-oxoglutarate (module M00010, complete in this genome)]
(1) Oxaloacetate + Acetyl-CoA => Citrate. Citrate + CoA <=> Acetyl-CoA + H2O + Oxaloacetate (R00351, EC 2.3.3.1, 2.3.3.5). Catalysed by citrate synthase: Bmul_0761, Bmul_4643; 2-methylcitrate synthase: Bmul_3288.
(2) Citrate => Isocitrate. Citrate <=> cis-Aconitate + H2O (R01325, EC 4.2.1.3). Catalysed by aconitate hydratase: Bmul_4655; aconitate hydratase 2 / 2-methylisocitrate dehydratase: Bmul_5149. Then: Isocitrate <=> cis-Aconitate + H2O (R01900, EC 4.2.1.3). Catalysed by aconitate hydratase: Bmul_4655; aconitate hydratase 2 / 2-methylisocitrate dehydratase: Bmul_5149. Alternatively: Citrate <=> Isocitrate (R01324, EC 4.2.1.3). Catalysed by aconitate hydratase: Bmul_4655; aconitate hydratase 2 / 2-methylisocitrate dehydratase: Bmul_5149.
(3) Isocitrate => 2-Oxoglutarate. Isocitrate + NADP+ <=> Oxalosuccinate + NADPH + H+ (R01899, EC 1.1.1.42). Catalysed by isocitrate dehydrogenase: Bmul_0770, Bmul_0771. Then: Oxalosuccinate <=> 2-Oxoglutarate + CO2 (R00268, EC 1.1.1.42). Catalysed by isocitrate dehydrogenase: Bmul_0770, Bmul_0771. Alternatively: Isocitrate + NADP+ <=> 2-Oxoglutarate + CO2 + NADPH + H+ (R00267, EC 1.1.1.42). Catalysed by isocitrate dehydrogenase: Bmul_0770, Bmul_0771.

[Ornithine biosynthesis, glutamate => ornithine (module M00028, complete in this genome)]
(1) L-Glutamate => N-Acetyl-L-glutamate. Acetyl-CoA + L-Glutamate <=> CoA + N-Acetyl-L-glutamate (R00259, EC 2.3.1.1). Catalysed by amino-acid N-acetyltransferase: Bmul_5712, Bmul_6298; glutamate N-acetyltransferase / amino-acid N-acetyltransferase: Bmul_2826; amino-acid N-acetyltransferase: Bmul_1115.
(2) N-Acetyl-L-glutamate => N-Acetyl-L-glutamate 5-phosphate. ATP + N-Acetyl-L-glutamate <=> ADP + N-Acetyl-L-glutamate 5-phosphate (R02649, EC 2.7.2.8). Catalysed by acetylglutamate kinase: Bmul_3092.
(3) N-Acetyl-L-glutamate 5-phosphate => N-Acetyl-L-glutamate 5-semialdehyde. N-Acetyl-L-glutamate 5-semialdehyde + Orthophosphate + NADP+ <=> N-Acetyl-L-glutamate 5-phosphate + NADPH + H+ (R03443, EC 1.2.1.38). Catalysed by N-acetyl-gamma-glutamyl-phosphate reductase: Bmul_0217, Bmul_3527.
(4) N-Acetyl-L-glutamate 5-semialdehyde => N-Acetylornithine. N-Acetylornithine + 2-Oxoglutarate <=> N-Acetyl-L-glutamate 5-semialdehyde + L-Glutamate (R02283, EC 2.6.1.11). Catalysed by acetylornithine/N-succinyldiaminopimelate aminotransferase: Bmul_0804.
(5) N-Acetylornithine => L-Ornithine. N-Acetylornithine + H2O <=> Acetate + L-Ornithine (R00669, EC 3.5.1.16). Catalysed by acetylornithine deacetylase: Bmul_1326, Bmul_5407. Alternatively: N-Acetylornithine + L-Glutamate <=> L-Ornithine + N-Acetyl-L-glutamate (R02282, EC 2.3.1.35). Catalysed by glutamate N-acetyltransferase / amino-acid N-acetyltransferase: Bmul_2826.

[Leucine biosynthesis, 2-oxoisovalerate => 2-oxoisocaproate (module M00432, complete in this genome)]
(1) 3-Methyl-2-oxobutanoic acid + Acetyl-CoA => alpha-Isopropylmalate. alpha-Isopropylmalate + CoA <=> Acetyl-CoA + 3-Methyl-2-oxobutanoic acid + H2O (R01213, EC 2.3.3.13). Catalysed by 2-isopropylmalate synthase: Bmul_0489, Bmul_1018.
(2) alpha-Isopropylmalate => (2R,3S)-3-Isopropylmalate. alpha-Isopropylmalate <=> 2-Isopropylmaleate + H2O (R03968, EC 4.2.1.33). Catalysed by 3-isopropylmalate/(R)-2-methylmalate dehydratase large subunit: Bmul_4630; 3-isopropylmalate/(R)-2-methylmalate dehydratase small subunit: Bmul_4628. Then: (2R,3S)-3-Isopropylmalate <=> 2-Isopropylmaleate + H2O (R04001, EC 4.2.1.33). Catalysed by 3-isopropylmalate/(R)-2-methylmalate dehydratase large subunit: Bmul_4630; 3-isopropylmalate/(R)-2-methylmalate dehydratase small subunit: Bmul_4628.
(3) (2R,3S)-3-Isopropylmalate => 4-Methyl-2-oxopentanoate. (2R,3S)-3-Isopropylmalate + NAD+ <=> (2S)-2-Isopropyl-3-oxosuccinate + NADH + H+ (R04426, EC 1.1.1.85). Catalysed by 3-isopropylmalate dehydrogenase: Bmul_4627. Then: 4-Methyl-2-oxopentanoate + CO2 <=> (2S)-2-Isopropyl-3-oxosuccinate (R01652). Non-enzymatic.

[Isoleucine biosynthesis, pyruvate => 2-oxobutanoate (module M00535, partly present)]
(1) Pyruvate => (R)-2-Methylmalate. Reaction R07399. No gene is listed for this step.
(2) (R)-2-Methylmalate => 2-Methylmaleate. (R)-2-Methylmalate <=> 2-Methylmaleate + H2O (R03896, EC 4.2.1.35). Catalysed by 3-isopropylmalate/(R)-2-methylmalate dehydratase large subunit: Bmul_4630; 3-isopropylmalate/(R)-2-methylmalate dehydratase small subunit: Bmul_4628.
(3) 2-Methylmaleate => D-erythro-3-Methylmalate. 2-Methylmaleate + H2O <=> D-erythro-3-Methylmalate (R03898, EC 4.2.1.35). Catalysed by 3-isopropylmalate/(R)-2-methylmalate dehydratase large subunit: Bmul_4630; 3-isopropylmalate/(R)-2-methylmalate dehydratase small subunit: Bmul_4628.
(4) D-erythro-3-Methylmalate => 2-Oxobutanoate. 2-Oxobutanoate + CO2 + NADH + H+ <=> D-erythro-3-Methylmalate + NAD+ (R00994, EC 1.1.1.85). Catalysed by 3-isopropylmalate dehydrogenase: Bmul_4627.

[Further reactions]
* L-Aspartate => 4-Phospho-L-aspartate. ATP + L-Aspartate <=> ADP + 4-Phospho-L-aspartate (R00480, EC 2.7.2.4). Catalysed by aspartate kinase: Bmul_1207.
* 4-Phospho-L-aspartate => L-Aspartate 4-semialdehyde. L-Aspartate 4-semialdehyde + Orthophosphate + NADP+ <=> 4-Phospho-L-aspartate + NADPH + H+ (R02291, EC 1.2.1.11). Catalysed by aspartate-semialdehyde dehydrogenase: Bmul_4626.
* 2-Oxoglutarate <=> L-Glutamate. L-Alanine + 2-Oxoglutarate <=> Pyruvate + L-Glutamate (R00258, EC 2.6.1.2). Catalysed by alanine-synthesizing transaminase: Bmul_1418.
* 2-Oxoglutarate => Succinyl-CoA. 2-Oxoglutarate + CoA + NAD+ <=> Succinyl-CoA + CO2 + NADH + H+ (R08549, EC 1.2.1.105). Catalysed by 2-oxoglutarate dehydrogenase E1 component: Bmul_1747; dihydrolipoyl dehydrogenase: Bmul_1135, Bmul_1745, Bmul_3949; 2-oxoglutarate dehydrogenase E2 component (dihydrolipoamide succinyltransferase): Bmul_1746.
* 2-Oxoadipate => Glutaryl-CoA. 2-Oxoadipate + CoA + NAD+ <=> Glutaryl-CoA + CO2 + NADH + H+ (R01933, EC 1.2.1.-). Catalysed by dihydrolipoyl dehydrogenase: Bmul_1135, Bmul_1745, Bmul_3949; 2-oxoglutarate dehydrogenase E2 component (dihydrolipoamide succinyltransferase): Bmul_1746.
* 2-Oxoadipate <=> L-2-Aminoadipate. L-2-Aminoadipate + 2-Oxoglutarate <=> 2-Oxoadipate + L-Glutamate (R01939, EC 2.6.1.39). Catalysed by 2-aminoadipate transaminase: Bmul_0928, Bmul_5148.
* Pyruvate => Acetyl-CoA. Pyruvate + CoA + NAD+ <=> Acetyl-CoA + CO2 + NADH + H+ (R00209, EC 1.2.1.104). Catalysed by pyruvate dehydrogenase E1 component: Bmul_1133; dihydrolipoyl dehydrogenase: Bmul_1135, Bmul_1745, Bmul_3949; pyruvate dehydrogenase E2 component (dihydrolipoyllysine-residue acetyltransferase): Bmul_1134, Bmul_1436.
* 3-Methyl-2-oxobutanoic acid => 2-Methylpropanoyl-CoA. 3-Methyl-2-oxobutanoic acid + CoA + NAD+ <=> 2-Methylpropanoyl-CoA + CO2 + NADH + H+ (R01210, EC 1.2.1.25). Catalysed by dihydrolipoyl dehydrogenase: Bmul_1135, Bmul_1745, Bmul_3949.
* 2-Oxobutanoate <=> (S)-2-Aminobutanoate. (S)-2-Aminobutanoate + 2-Oxoglutarate <=> 2-Oxobutanoate + L-Glutamate (R10991, EC 2.6.1.42). Catalysed by branched-chain amino acid aminotransferase: Bmul_0667.
* (S)-3-Methyl-2-oxopentanoic acid => (S)-2-Methylbutanoyl-CoA. (S)-3-Methyl-2-oxopentanoic acid + CoA + NAD+ <=> (S)-2-Methylbutanoyl-CoA + CO2 + NADH + H+ (R03171, EC 1.2.1.25). Catalysed by dihydrolipoyl dehydrogenase: Bmul_1135, Bmul_1745, Bmul_3949.
* alpha-Isopropylmalate => (2R,3S)-3-Isopropylmalate. (2R,3S)-3-Isopropylmalate <=> alpha-Isopropylmalate (R10170, EC 4.2.1.33). Catalysed by 3-isopropylmalate/(R)-2-methylmalate dehydratase large subunit: Bmul_4630; 3-isopropylmalate/(R)-2-methylmalate dehydratase small subunit: Bmul_4628.
* (2R,3S)-3-Isopropylmalate => 4-Methyl-2-oxopentanoate. (2R,3S)-3-Isopropylmalate + NAD+ <=> 4-Methyl-2-oxopentanoate + CO2 + NADH + H+ (R10052, EC 1.1.1.85). Catalysed by 3-isopropylmalate dehydrogenase: Bmul_4627.
* 4-Methyl-2-oxopentanoate <=> L-Leucine. L-Leucine + 2-Oxoglutarate <=> 4-Methyl-2-oxopentanoate + L-Glutamate (R01090, EC 2.6.1.42). Catalysed by branched-chain amino acid aminotransferase: Bmul_0667.
* 4-Methyl-2-oxopentanoate => 3-Methylbutanoyl-CoA. 4-Methyl-2-oxopentanoate + CoA + NAD+ <=> 3-Methylbutanoyl-CoA + CO2 + NADH + H+ (R01651, EC 1.2.1.25). Catalysed by dihydrolipoyl dehydrogenase: Bmul_1135, Bmul_1745, Bmul_3949.
* L-Alanine <=> Pyruvate. L-Alanine + Glyoxylate <=> Pyruvate + Glycine (R00369, EC 2.6.1.-). Catalysed by 2-aminoadipate transaminase: Bmul_0928, Bmul_5148.
* 2-(2'-Methylthio)ethylmalic acid <=> 3-(2'-Methylthio)ethylmalic acid (R08620, EC 4.2.1.170). Catalysed by 3-isopropylmalate/(R)-2-methylmalate dehydratase large subunit: Bmul_4630.
* Links 2-Oxo-5-methylthiopentanoic acid and Homomethionine. 2-Oxo-5-methylthiopentanoic acid + L-Amino acid <=> Homomethionine + 2-Oxo acid (R08622, EC 2.6.1.-). Catalysed by branched-chain amino acid aminotransferase: Bmul_0667.
* 2-(3'-Methylthio)propylmalic acid <=> 3-(3'-Methylthio)propylmalic acid (R08624, EC 4.2.1.170). Catalysed by 3-isopropylmalate/(R)-2-methylmalate dehydratase large subunit: Bmul_4630.
* Links 2-Oxo-6-methylthiohexanoic acid and Dihomomethionine. 2-Oxo-6-methylthiohexanoic acid + L-Amino acid <=> Dihomomethionine + 2-Oxo acid (R08626, EC 2.6.1.-). Catalysed by branched-chain amino acid aminotransferase: Bmul_0667.
* 2-(4'-Methylthio)butylmalic acid <=> 3-(4'-Methylthio)butylmalic acid (R08628, EC 4.2.1.170). Catalysed by 3-isopropylmalate/(R)-2-methylmalate dehydratase large subunit: Bmul_4630.
* 2-(5'-Methylthio)pentylmalic acid <=> 3-(5'-Methylthio)pentylmalic acid (R08634, EC 4.2.1.170). Catalysed by 3-isopropylmalate/(R)-2-methylmalate dehydratase large subunit: Bmul_4630.
* 2-(6'-Methylthio)hexylmalic acid <=> 3-(6'-Methylthio)hexylmalic acid (R08641, EC 4.2.1.170). Catalysed by 3-isopropylmalate/(R)-2-methylmalate dehydratase large subunit: Bmul_4630.
* 2-(7'-Methylthio)heptylmalic acid <=> 3-(7'-Methylthio)heptylmalic acid (R08645, EC 4.2.1.170). Catalysed by 3-isopropylmalate/(R)-2-methylmalate dehydratase large subunit: Bmul_4630.

[Modules complete in this genome]
* Valine/isoleucine biosynthesis, pyruvate => valine / 2-oxobutanoate => isoleucine (M00019)
* Ornithine biosynthesis, glutamate => ornithine (M00028)
* Citrate cycle, first carbon oxidation, oxaloacetate => 2-oxoglutarate (M00010)
* Citrate cycle, second carbon oxidation, 2-oxoglutarate => oxaloacetate (M00011)
* Leucine biosynthesis, 2-oxoisovalerate => 2-oxoisocaproate (M00432)
* Pyruvate oxidation, pyruvate => acetyl-CoA (M00307)
